AGORA2 Escherichia coli H252: Arginine and proline metabolism
Organism: Escherichia coli H252
47 reactions and 78 genes.

reaction | equation | compartment | EC | gene rule | PMID
1-Pyrroline-4-hydroxy-2-carboxylate aminohydrolase (decyclizing) | 1-Pyrroline-4-hydroxy-2-carboxylate + H2O + H+ <=> 2,5-Dioxopentanoate + Ammonium | cytosol | 3.5.4.22 | ERKG_RS20745 | -
5-deoxyadenosine nuclosidase | 5-Deoxyadenosine + H2O => 5-deoxyribose + Adenine | cytosol | - | - | -
Trans-aconitate methyltransferase | trans-Aconitate + S-Adenosyl-L-methionine => E-3-carboxy-2-pentenedioate 6-methyl ester + S-Adenosyl-L-homocysteine | cytosol | 2.1.1.144 | WP_001286588.1 or ERKG_RS19490 | -
S-Adenosyl-L-methionine:[myelin-basic-protein]-arginine N-omega methyltransferase | S-Adenosyl-L-methionine + [Myeline basic protein] L-arginine <=> S-Adenosyl-L-homocysteine + H+ + [Myeline basic protein] N(omega)-methyl-L-arginine | cytosol | - | WP_000096024.1 | -
acetylornithine transaminase | N(2)-acetyl-L-ornithine + 2-Oxoglutarate <=> 2-acetamido-5-oxopentanoate + L-glutamate | cytosol | 2.6.1.11 | 656388.3.4451_7.peg | -
glutamate 5-kinase | ATP + L-glutamate => ADP + L-Glutamate 5-phosphate | cytosol | 2.7.2.11 | 656388.3.925.peg | -
Glutamate-5-semialdehyde dehydrogenase, reversible | L-Glutamate 5-phosphate + H+ + NADPH <=> L-Glutamate 5-semialdehyde + NADP+ + phosphate | cytosol | 1.2.1.41 | ERKG_RS20070 | -
ornithine transacetylase | N(2)-acetyl-L-ornithine + L-glutamate <=> N-acetyl-L-glutamate(2-) + Ornithine | cytosol | 2.3.1.35 | 656388.3.4450_17.peg | -
acetylglutamate kinase | N-acetyl-L-glutamate(2-) + ATP => N-acetyl-L-gamma-glutamyl phosphate(3-) + ADP | cytosol | 2.7.2.8 | (ERKG_RS03705 or WP_001295507.1) or (ERKG_RS03705 or WP_001295507.1) | -
L-Arginine:glycine amidinotransferase | 4-Aminobutanoate + L-arginine <=> 4-Guanidinobutanoate + Ornithine | cytosol | - | ERKG_RS03765 or ERKG_RS22505 or ERKG_RS10575 or ERKG_RS04675 | -
4-Guanidinobutanoate amidinohydrolase | 4-Guanidinobutanoate + H2O <=> 4-Aminobutanoate + Urea | cytosol | - | WP_000069181.1 or ERKG_RS20460 | -
Adenosylmethionine Decarboxylase | S-Adenosyl-L-methionine + H+ => S-Adenosylmethioninamine + CO2 | cytosol | 4.1.1.50 | ERKG_RS11120 | -
allophanate hydrolase | Allophanate + H2O + 3 H+ => 2 CO2 + 2 Ammonium | cytosol | 3.5.1.54 | ERKG_RS21975 and ERKG_RS21980 | -
amidase | 4-Guanidinobutanamide + H2O => 4-Guanidinobutanoate + Ammonium | cytosol | 3.5.1.4 | ERKG_RS19960 | -
amidase | H2O + 2-Phenylacetamide => Ammonium + phenylacetate | cytosol | 3.5.1.4 | ERKG_RS19960 | -
amidase | Acetamide + H2O => Acetate + Ammonium | cytosol | 3.5.1.4 | ERKG_RS19960 | -
amidase | Acrylamide + H2O => acrylate + Ammonium | cytosol | 3.5.1.4 | ERKG_RS19960 | -
Arginine deiminase | L-arginine + H2O => L-citrulline + Ammonium | cytosol | 3.5.3.6 | (WP_001346533.1 or ERKG_RS09690) or (ERKG_RS09690 or WP_001346533.1) | -
arginine decarboxylase | L-arginine + H+ => agmatinium(2+) + CO2 | cytosol | 4.1.1.19 | ERKG_RS08685 or ERKG_RS13360 or (WP_000978670.1 or WP_000671170.1 or ERKG_RS09050 or WP_001295380.1) | -
agmatinase | agmatinium(2+) + H2O => Putrescine + Urea | cytosol | 3.5.3.11 | ERKG_RS13350 or WP_000105562.1 | -
Spermidine:putrescine 4-aminobutyltransferase | Putrescine + Spermidine <=> trimethylenediaminium + Homospermidine | cytosol | - | WP_000197200.1 or ERKG_RS03825 | -
Putrescine:putrescine 4-aminobutyltransferase (ammonia-forming) | 2 Putrescine <=> Homospermidine + Ammonium | cytosol | - | ERKG_RS03825 or WP_000197200.1 | -
Putrescine Transaminase | 2-Oxoglutarate + Putrescine => 4-Aminobutanal + L-glutamate | cytosol | 2.6.1.29 | WP_001297164.1 or ERKG_RS14470 | -
Arginine racemase | L-arginine <=> D-arginine | cytosol | - | ERKG_RS15420 or ERKG_RS03620 | -
Arginine succinyltransferase | L-arginine + Succinyl-CoA => CoA + H+ + N2-Succinyl-L-arginine | cytosol | 2.3.1.109 | ERKG_RS18545 or WP_000989442.1 | -
Succinylarginine dihydrolase | 2 H2O + 2 H+ + N2-Succinyl-L-arginine => CO2 + 2 Ammonium + N2-Succinyl-L-ornithine | cytosol | 2.6.1.69 | (WP_000994978.1 or ERKG_RS18555) or (ERKG_RS09690 or WP_001346533.1) | -
Succinylornithine transaminase | 2-Oxoglutarate + N2-Succinyl-L-ornithine => L-glutamate + N2-Succinyl-L-glutamate 5-semialdehyde | cytosol | 2.6.1.81 | ERKG_RS18540 | -
Succinylglutamic semialdehyde dehydrogenase | H2O + NAD+ + N2-Succinyl-L-glutamate 5-semialdehyde => 2 H+ + NADH + N2-Succinyl-L-glutamate | cytosol | 1.2.1.71 | ERKG_RS18550 | -
Succinylglutamate desuccinylase | H2O + N2-Succinyl-L-glutamate => L-glutamate + Succinate | cytosol | 3.5.1.96 | (ERKG_RS18560 or WP_000368521.1) or (ERKG_RS18560 or WP_000368521.1) | -
Carbamate kinase | ATP + CO2 + Ammonium <=> ADP + Carbamoyl phosphate + 2 H+ | cytosol | 2.7.2.2 | WP_000855406.1 or WP_000037984.1 or ERKG_RS09685 or ERKG_RS20380 or WP_000240546.1 or WP_000428628.1 or ERKG_RS21255 or WP_000661612.1 or ERKG_RS03495 | -
N-acetylornithine carbamoyltransferase | N(2)-acetyl-L-ornithine + Carbamoyl phosphate => N-Acetyl-L-citrulline + phosphate | cytosol | 2.1.3.9 | WP_001088081.1 or WP_000098593.1 or WP_000087294.1 or ERKG_RS04680 or ERKG_RS13340 or ERKG_RS03470 | -
Creatinine iminohydrolase | creatinine + H2O + H+ <=> N-Methylhydantoin + Ammonium | cytosol | - | WP_001176294.1 or ERKG_RS02240 | -
L-Erythro-4-Hydroxyglutamate:2-Oxoglutarate Aminotransferase | 2-Oxoglutarate + erythro-4-hydroxy-L-glutamate(1-) => 4-hydroxy-2-oxoglutarate(2-) + L-glutamate | cytosol | 2.6.1.1 | WP_000462681.1 or ERKG_RS23225 | -
2-dehydro-3-deoxy-phosphogluconate aldolase | 4-hydroxy-2-oxoglutarate(2-) <=> glyoxylate + Pyruvate | cytosol | 4.1.2.14 | (ERKG_RS18055 and ERKG_RS18055) or ERKG_RS18055 | -
gamma-glutamyl-gamma aminobutyric acid dehydrogenase | gamma-glutamyl-gamma-butyraldehyde + H2O + NADP+ <=> gamma-glutamyl-gamma aminobutyric acid + 2 H+ + NADPH | cytosol | 1.2.1.- | WP_001289178.1 or ERKG_RS07240 or WP_000799949.1 | -
Gamma-glutamyl-gamma aminobutyric acid dehydrogenase, NAD | gamma-glutamyl-gamma-butyraldehyde + H2O + NAD+ <=> gamma-glutamyl-gamma aminobutyric acid + 2 H+ + NADH | cytosol | 1.2.1.- | ERKG_RS07240 or WP_000799949.1 or WP_001289178.1 | -
methylthioadenosine nucleosidase | 5-Methylthioadenosine + H2O => 5-Methylthio-D-ribose + Adenine | cytosol | 3.2.2.16 | ERKG_RS11310 and ERKG_RS11310 | -
5-methylthioribose kinase | 5-Methylthio-D-ribose + ATP => 5-Methylthio-5-deoxy-D-ribose 1-phosphate + ADP + H+ | cytosol | 2.7.1.100 | ERKG_RS09975 or WP_000132327.1 | -
5-Methylthioribose-1-Phosphate Isomerase | 5-Methylthio-5-deoxy-D-ribose 1-phosphate <=> 5-Methylthio-5-deoxy-D-ribulose 1-phosphate | cytosol | 5.3.1.23 | ERKG_RS09980 or WP_001022014.1 | -
L-ProlineNADP+ 5-oxidoreductase | NADP+ + L-proline <=> 1-Pyrroline-5-carboxylate + 2 H+ + NADPH | cytosol | 1.5.1.2 | ERKG_RS20610 or WP_001331506.1 | -
L-ProlineNAD+ 5-Oxidoreductase | NAD+ + L-proline => 1-Pyrroline-5-carboxylate + 2 H+ + NADH | cytosol | 1.5.1.2, 1.5.99.8 | ERKG_RS20610 or WP_001331506.1 | -
Proline Dehydrogenase | FAD + L-proline => 1-Pyrroline-5-carboxylate + FADH2 + H+ | cytosol | 1.5.-.-, 1.5.99.8 | ERKG_RS23575 | -
Proline dehydrogenase (trans-4-Hydroxy-L-proline) | trans-4-hydroxy-L-proline + FAD <=> L-1-Pyrroline-3-hydroxy-5-carboxylate + FADH2 + H+ | cytosol | 1.5.99.8 | ERKG_RS23575 | -
Glutathionylspermidine amidase | Glutathionylspermidine + H2O => Reduced glutathione + Spermidine | cytosol | 3.5.1.78 | ERKG_RS13990 | -
Glutathionylspermidine synthetase | ATP + Reduced glutathione + Spermidine => ADP + Glutathionylspermidine + H+ + phosphate | cytosol | 6.3.1.8 | ERKG_RS13990 | -
Spermidine acetyltransferase | Acetyl-CoA + Spermidine => N(1)-acetylspermidinium(2+) + CoA + H+ | cytosol | 2.3.1.57 | ERKG_RS19325 or WP_001138584.1 | -
Spermidine acetyltransferase (N8) | Acetyl-CoA + Spermidine => CoA + H+ + N(8)-acetylspermidinium(2+) | cytosol | 2.3.1.57, 2.6.1.29 | WP_001138584.1 or ERKG_RS19325 | -

Genes: ERKG_RS20745, WP_000069181.1, ERKG_RS20460, ERKG_RS03705, WP_001295507.1, WP_001088081.1, WP_000098593.1, WP_000087294.1, ERKG_RS04680, ERKG_RS13340, ERKG_RS03470, WP_001286588.1, ERKG_RS19490, 656388.3.4451_7.peg, ERKG_RS11120, ERKG_RS13350, WP_000105562.1, ERKG_RS21975, ERKG_RS21980, ERKG_RS19960, ERKG_RS03765, ERKG_RS22505, ERKG_RS10575, ERKG_RS04675, WP_001346533.1, ERKG_RS09690, ERKG_RS08685, ERKG_RS13360, WP_000978670.1, WP_000671170.1, ERKG_RS09050, WP_001295380.1, ERKG_RS15420, ERKG_RS03620, ERKG_RS18545, WP_000989442.1, WP_000855406.1, WP_000037984.1, ERKG_RS09685, ERKG_RS20380, WP_000240546.1, WP_000428628.1, ERKG_RS21255, WP_000661612.1, ERKG_RS03495, WP_001176294.1, ERKG_RS02240, ERKG_RS18055, WP_000462681.1, ERKG_RS23225, ERKG_RS20070, WP_001289178.1, ERKG_RS07240, WP_000799949.1, 656388.3.925.peg, ERKG_RS13990, WP_000096024.1, ERKG_RS11310, ERKG_RS09980, WP_001022014.1, ERKG_RS09975, WP_000132327.1, 656388.3.4450_17.peg, ERKG_RS20610, WP_001331506.1, ERKG_RS23575, WP_000197200.1, ERKG_RS03825, WP_001297164.1, ERKG_RS14470, WP_000994978.1, ERKG_RS18555, ERKG_RS18560, WP_000368521.1, ERKG_RS18550, ERKG_RS18540, ERKG_RS19325, WP_001138584.1